One subsystem of iYL1228 strain model KP9723, a genome-scale metabolic model of Klebsiella pneumoniae strain KP9723: 10 reactions and 9 genes.

1. Murein D,D-carboxypeptidase (murein5p3p) (periplasm), EC 3.4.16.4
   H2O + Two linked disacharide pentapeptide and tripeptide murein units (uncrosslinked, middle of chain) → D-Alanine + Two linked disacharide tetrapeptide and tripeptide murein units (uncrosslinked, middle of chain)  (periplasm)
   Genes: dacC [KPN_00871] or dacB [KPN_03592] or dacA [KPN_00664] or dacD [KPN_02468]

2. Murein polymerizing transglycosylase
   2 Undecaprenyl-diphospho-N-acetylmuramoyl-(N-acetylglucosamine)-L-ala-D-glu-meso-2,6-diaminopimeloyl-D-ala-D-ala [cytosol] → 2 H+ [cytosol] + Two linked disacharide pentapeptide murein units (uncrosslinked, middle of chain) [periplasm] + 2 Undecaprenyl diphosphate [cytosol]
   Genes: mrcB [KPN_00164] or pbpC [KPN_02849] or mrcA [KPN_03767]

3. Murein crosslinking transpeptidase 1A:(A2pm->D-ala) (periplasm)
   Two linked disacharide pentapeptide murein units (uncrosslinked, middle of chain) → D-Alanine + Two disacharide linked murein units, pentapeptide crosslinked tetrapeptide (A2pm->D-ala) (middle of chain)  (periplasm)
   Genes: mrcB [KPN_00164] or mrcA [KPN_03767] or ftsI [KPN_00088] or mrdA [KPN_00667]

4. Murein D,D-carboxypeptidase (murein5px4p) (periplasm), EC 3.4.16.4
   H2O + Two disacharide linked murein units, pentapeptide crosslinked tetrapeptide (A2pm->D-ala) (middle of chain) → D-Alanine + Two disacharide linked murein units, tetrapeptide corsslinked tetrapeptide (A2pm->D-ala) (middle of chain)  (periplasm)
   Genes: dacC [KPN_00871] or dacB [KPN_03592] or dacD [KPN_02468] or dacA [KPN_00664]

5. Murein crosslinking transpeptidase 1B:(A2pm->A2pm) (periplasm)
   Two linked disacharide pentapeptide murein units (uncrosslinked, middle of chain) → D-Alanyl-D-alanine + Two disacharide linked murein units, pentapeptide corsslinked tripeptide (A2pm->A2pm) (middle of chain)  (periplasm)
   Genes: mrcB [KPN_00164] or mrcA [KPN_03767]

6. Murein D,D-carboxypeptidase (murein5p5p) (periplasm), EC 3.4.16.4
   H2O + Two linked disacharide pentapeptide murein units (uncrosslinked, middle of chain) → D-Alanine + Two linked disacharide pentapeptide and tetrapeptide murein units (uncrosslinked, middle of chain)  (periplasm)
   Genes: dacB [KPN_03592] or dacD [KPN_02468] or dacC [KPN_00871] or dacA [KPN_00664]

7. Murein D,D-carboxypeptidase (murein5p4p) (periplasm), EC 3.4.16.4
   H2O + Two linked disacharide pentapeptide and tetrapeptide murein units (uncrosslinked, middle of chain) → D-Alanine + Two linked disacharide tetrapeptide murein units (uncrosslinked, middle of chain)  (periplasm)
   Genes: dacA [KPN_00664] or dacD [KPN_02468] or dacC [KPN_00871] or dacB [KPN_03592]

8. Murein polymerizing transglycosylase 2 (three linked units)
   Two linked disacharide pentapeptide murein units (uncrosslinked, middle of chain) [periplasm] + Undecaprenyl-diphospho-N-acetylmuramoyl-(N-acetylglucosamine)-L-ala-D-glu-meso-2,6-diaminopimeloyl-D-ala-D-ala [cytosol] → H+ [cytosol] + Three linked disacharide pentapeptide murein units (uncrosslinked, middle of chain) [periplasm] + Undecaprenyl diphosphate [cytosol]
   Genes: pbpC [KPN_02849] or mrcB [KPN_00164] or mrcA [KPN_03767]

9. Murein crosslinking transpeptidase 1A:(A2pm->D-ala) (periplasm)
   Three linked disacharide pentapeptide murein units (uncrosslinked, middle of chain) → 2 D-Alanine + Three disacharide linked murein units (pentapeptide crosslinked tetrapeptide (A2pm->D-ala) tetrapeptide corsslinked tetrapeptide (A2pm->D-ala)) (middle of chain)  (periplasm)
   Genes: mrcA [KPN_03767] or mrcB [KPN_00164] or ftsI [KPN_00088] or mrdA [KPN_00667]

10. Murein D,D-carboxypeptidase (murein5px4px4p) (periplasm), EC 3.4.16.4
   H2O + Three disacharide linked murein units (pentapeptide crosslinked tetrapeptide (A2pm->D-ala) tetrapeptide corsslinked tetrapeptide (A2pm->D-ala)) (middle of chain) → D-Alanine + Three disacharide linked murein units (tetrapeptide crosslinked tetrapeptide (A2pm->D-ala) & tetrapeptide corsslinked tetrapeptide (A2pm->D-ala)) (middle of chain)  (periplasm)
   Genes: dacB [KPN_03592] or dacD [KPN_02468] or dacC [KPN_00871] or dacA [KPN_00664]

Subsystem: Murein Biosynthesis